Lactobacillus gallinarum strain HFD4 (Tjmoutinho/Lactobacillus): Valine, leucine and isoleucine degradation
Organism: Lactobacillus gallinarum
6 reactions and 2 genes.
The model file names no subsystems; reactions are grouped by the subsystem or pathway that their identifiers have in BiGG, VMH, KEGG or MetaCyc, so a group may be only a fragment of its pathway.

reaction | equation | compartment | EC | gene rule | PMID
L-Isoleucine:2-oxoglutarate aminotransferase | 2-Oxoglutarate + L-Isoleucine ⇌ L-Glutamate + 3MOP | cytosol | 2.6.1.42 | 52242_._4_._peg_._2334 | -
L-Valine:2-oxoglutarate aminotransferase | 2-Oxoglutarate + L-Valine ⇌ L-Glutamate + 3-Methyl-2-oxobutanoate | cytosol | 2.6.1.42, 2.6.1.6 | 52242_._4_._peg_._2334 | -
L-Leucine:2-oxoglutarate aminotransferase | 2-Oxoglutarate + L-Leucine ⇌ L-Glutamate + 4MOP | cytosol | 2.6.1.42, 2.6.1.6, 2.6.1.67 | 52242_._4_._peg_._2334 | -
acetyl-CoA:propanoyl-CoA 2-C-acetyltransferase | Acetyl-CoA + Propionyl-CoA ⇌ CoA + 2-Methylacetoacetyl-CoA | cytosol | 2.3.1.16, 2.3.1.9 | 52242_._4_._peg_._1313 | -
(2S,3S)-3-hydroxy-2-methylbutanoyl-CoA:NAD+ oxidoreductase | NADH + H+ + 2-Methylacetoacetyl-CoA → NAD + 2-methyl-3-hydroxy-butyryl-CoA | cytosol | 1.1.1.178, 1.1.1.35 | - | -
(2S,3S)-3-Hydroxy-2-methylbutanoyl-CoA hydro-liase | 2-methyl-3-hydroxy-butyryl-CoA → H2O + Tiglyl-CoA | cytosol | 4.2.1.17 | - | -

Genes: 52242_._4_._peg_._2334, 52242_._4_._peg_._1313